SRR9205675.asm1 (Gibbons-Lab/2021_microbiome_course_data): Nucleotides and nucleic acids
Organism: an organism or community that the file does not name
4 reactions and 3 genes.
The model file names no subsystems; reactions are grouped by the subsystem or pathway that their identifiers have in BiGG, VMH, KEGG or MetaCyc, so a group may be only a fragment of its pathway.

1. 3  nucleotidase  guanosine 3  phosphate, EC 3.1.3.6
   Guanosine 3 phosphate + H2O <=> Guanosine + Phosphate  (cytosol)
   Genes: k141_41_12
   Rhea 27862, 27863; KEGG R02148; MetaNetX MNXR94936

2. Deoxycytidine kinase, EC 2.7.1.145, 2.7.1.213, 2.7.1.74
   ATP + Deoxycytidine => ADP + DCMP + H+  (cytosol)
   Genes: k141_173_59
   Rhea 46040, 46041; KEGG R01666; MetaNetX MNXR95433

3. Phosphoribosylformylglycinamidine synthase, EC 6.3.5.3
   ATP + N2-Formyl-N1-(5-phospho-D-ribosyl)glycinamide + L-Glutamine + H2O => ADP + 2-(Formamido)-N1-(5-phospho-D-ribosyl)acetamidine + L-Glutamate + 2 H+ + Phosphate  (cytosol)
   Genes: k141_30_10
   Rhea 17129, 17130; MetaNetX MNXR138721

4. Uricase, EC 1.7.3.3
   2 H2O + O2 + Urate => Allantoin + CO2 + Hydrogen peroxide  (cytosol)
   Rhea 30651, 30652; MetaNetX MNXR105159